blankName (saracardoso/Metabolic_Models): Beta oxidation of phytanic acid (peroxisomal)
Organism: Homo sapiens
21 reactions and 24 genes.

1. MAR03480, EC 6.2.1.24
   AMP + phytanoyl-CoA + PPi ⇌ ATP + CoA + phytanic acid  (cytosol)
   Genes: SLC27A2
   Evidence: PMID 11356164, 11356164

2. MAR03482, EC 6.2.1.24
   AMP + phytanoyl-CoA + PPi ⇌ ATP + CoA + phytanic acid  (peroxisome)
   Genes: SLC27A2
   Evidence: PMID 11356164, 11356164, 10198260

3. MAR03484, EC 1.14.11.18
   AKG + O2 + phytanoyl-CoA → 2-hydroxyphytanoyl-CoA + CO2 + succinate  (peroxisome)
   Genes: PHYH
   Evidence: PMID 8954107, 8954107, 16186124, 11555634

4. MAR03486, EC 4.1.-.-
   2-hydroxyphytanoyl-CoA → 2(S)-pristanal + formyl-CoA  (peroxisome)
   Genes: HACL1 or KRTAP11-1
   Evidence: PMID 10468558, 10468558, 9166898

5. MAR03488, EC 1.14.11.18
   2(S)-pristanal + H2O + NAD+ → (2R,6S,10S)-pristanate + 2 H+ + NADH  (peroxisome)
   Genes: PHYH
   Evidence: PMID 9662422, 9662422, 11356164, 11356164

6. MAR03489, EC 6.2.1.3
   (2R,6S,10S)-pristanate + ATP + CoA ⇌ (2S)-pristanoyl-CoA + AMP + PPi  (peroxisome)
   Genes: ACSL4 or ACSBG1 or ACOT2 or ACSL3 or ACSBG2 or SLC27A2 or ACSL1 or ACSL6 or ACOT4 or ACSL5 or MEIKIN
   Evidence: PMID 11356164, 11356164

7. MAR03498, EC 1.3.3.6
   (2S)-pristanoyl-CoA + O2 → H2O2 + trans-2,3-dehydropristanoyl-CoA  (peroxisome)
   Genes: ACOX3 or ACOX1
   Evidence: PMID 11356164, 9271077, 11356164, 8387517, 8943006, 15599942

8. MAR03501, EC 4.2.1.17
   H2O + trans-2,3-dehydropristanoyl-CoA → 3-hydroxypristanoyl-CoA  (peroxisome)
   Genes: HADHA and EHHADH and ECI1 and ECI2
   Evidence: PMID 11060359, 16385454, 8902629, 9089413

9. MAR03503, EC 1.1.1.35, 1.1.1.211
   3-hydroxypristanoyl-CoA + NAD+ → 3-ketopristanoyl-CoA + H+ + NADH  (peroxisome)
   Genes: ACAA1 and EHHADH and HSD17B4
   Evidence: PMID 11060359, 16385454, 8902629, 9089413

10. MAR03505, EC 2.3.1.154
   3-ketopristanoyl-CoA + CoA → 4,8,12-trimethyltridecanoyl-CoA + propanoyl-CoA  (peroxisome)
   Genes: ACAA1 and MYO5B
   Evidence: PMID 10706581, 16685654

11. MAR03506, EC 1.3.3.6
   4,8,12-trimethyltridecanoyl-CoA + O2 → (4R,8R,12R)-trimethyl-(2E)-tridecenoyl-CoA + H2O2  (peroxisome)
   Genes: ACOX3 or ACOX1
   Evidence: PMID 11356164, 9271077, 11356164, 9271077, 9469587

12. MAR03508, EC 4.2.1.17
   (4R,8R,12R)-trimethyl-(2E)-tridecenoyl-CoA + H2O → 3(R)-hydroxy-(4R,8R,12R)-trimethyl-tridecanoyl-CoA  (peroxisome)
   Genes: HADHA and EHHADH and ECI1 and ECI2
   Evidence: PMID 11060359, 11060359

13. MAR03509, EC 1.1.1.35, 1.1.1.211
   3(R)-hydroxy-(4R,8R,12R)-trimethyl-tridecanoyl-CoA + NAD+ → 3-oxo-(4R,8R,12R)-trimethyl-tridecanoyl-CoA + H+ + NADH  (peroxisome)
   Genes: ACAA1 and EHHADH and HSD17B4
   Evidence: PMID 11060359, 11060359

14. MAR03510, EC 2.3.1.16
   3-oxo-(4R,8R,12R)-trimethyl-tridecanoyl-CoA + CoA → (2R,6R,10R)-trimethyl-hendecanoyl-CoA + acetyl-CoA  (peroxisome)
   Genes: ACAA1 and MYO5B
   Evidence: PMID 11060359, 11060359

15. MAR03511, EC 5.1.99.4
   (2R,6R,10R)-trimethyl-hendecanoyl-CoA → (2S,6R,10R)-trimethyl-hendecanoyl-CoA  (peroxisome)
   Genes: AMACR
   Evidence: PMID 11060359, 11060359

16. MAR03512, EC 1.3.3.6
   (2S,6R,10R)-trimethyl-hendecanoyl-CoA + O2 → (2S,6R,10R)-trimethyl-(2E)-hendecenoyl-CoA + H2O2  (peroxisome)
   Genes: ACOX3 or ACOX1
   Evidence: PMID 11356164, 9271077, 11356164, 9271077

17. MAR03513, EC 4.2.1.17
   (2S,6R,10R)-trimethyl-(2E)-hendecenoyl-CoA + H2O → 3(R)-hydroxy-(2S,6R,10)-trimethyl-hendecanoyl-CoA  (peroxisome)
   Genes: HADHA and EHHADH and ECI1 and ECI2
   Evidence: PMID 11060359, 11060359

18. MAR03514, EC 1.1.1.35, 1.1.1.211
   3(R)-hydroxy-(2S,6R,10)-trimethyl-hendecanoyl-CoA + NAD+ → 3-oxo-(2S,6R,10R)-trimethyl-hendecanoyl-CoA + H+ + NADH  (peroxisome)
   Genes: ACAA1 and EHHADH and HSD17B4
   Evidence: PMID 11060359, 11060359

19. MAR03515, EC 2.3.1.154
   3-oxo-(2S,6R,10R)-trimethyl-hendecanoyl-CoA + CoA → 4(R),8-dimethyl-nonanoyl-CoA + propanoyl-CoA  (peroxisome)
   Genes: ACAA1 and MYO5B
   Evidence: PMID 11060359, 11060359

20. MAR03491, EC 5.1.99.4
   (2R)-pristanoyl-CoA → (2S)-pristanoyl-CoA  (peroxisome)
   Genes: AMACR
   Evidence: PMID 11060344, 11060359, 7649182 Closed in the default model.

21. MAR03493, EC 6.2.1.-
   (2R)-pristanoyl-CoA + AMP + PPi → ATP + CoA + pristanic acid  (peroxisome)
   Genes: SLC27A2
   Evidence: PMID 11356164, 11356164, 10198260 Closed in the default model.

Genes: SLC27A2, PHYH, HACL1, KRTAP11-1, ACSL4, ACSBG1, ACOT2, ACSL3, ACSBG2, ACSL1, ACSL6, ACOT4, ACSL5, MEIKIN, AMACR, ACOX3, ACOX1, HADHA, EHHADH, ECI1, ECI2, ACAA1, HSD17B4, MYO5B